One subsystem of Eubacterium siraeum DSM 15702 (cgj-tang/MAMBO_MCMC_run), a genome-scale metabolic model of [Eubacterium] siraeum DSM 15702: 3 reactions and 4 genes.
The model file names no subsystems; reactions are grouped by the subsystem or pathway that their identifiers have in BiGG, VMH, KEGG or MetaCyc, so a group may be only a fragment of its pathway.

- N-acetyl-D-glucosamine ⇌ N-acetyl-D-mannosamine in the cytosol. N-acetylglucosamine 2-epimerase (EC 5.1.3.8), encoded by 0000000.0.peg.970.
- CDPglucose → CDP-4-dehydro-6-deoxy-D-glucose + H2O in the cytosol. CDPglucose 4,6-hydro-lyase (EC 4.2.1.45), encoded by 0000000.0.peg.2343.
- Phosphoenolpyruvate + UDP-N-acetyl-alpha-D-glucosamine(2-) ⇌ phosphate + UDP-N-acetyl-3-O-(1-carboxyvinyl)-D-glucosamine in the cytosol. UDP-N-acetylglucosamine 1-carboxyvinyltransferase (EC 2.5.1.7), encoded by 0000000.0.peg.2157 or 0000000.0.peg.885.

Genes: 0000000.0.peg.970, 0000000.0.peg.2343, 0000000.0.peg.2157, 0000000.0.peg.885

Subsystem: Aminosugar metabolism